Model Exported from COBRA Toolbox (Ampholyt/ppa-yli-comparison): Fructose and Mannose Metabolism
Organism: Yarrowia lipolytica CLIB122
5 reactions and 7 genes.

- H + GTP + D Mannose 1 phosphate → Diphosphate + GDP D mannose in the cytoplasm. mannose 1 phosphate guanylyltransferase (EC 2.7.7.13), encoded by COBRAProtein409 [YALI0E15125g] and COBRAProtein175 [YALI0C06490g].
- D Mannose 1 phosphate ⇌ D Mannose 6 phosphate in the cytoplasm. phosphomannomutase (EC 5.4.2.8), encoded by COBRAProtein283 [YALI0D13112g].
- D Mannose 6 phosphate ⇌ D Fructose 6 phosphate in the cytoplasm. mannose 6 phosphate isomerase (EC 5.3.1.8), encoded by COBRAProtein129 [YALI0B18348g].
- ATP + D Fructose 6 phosphate → H + ADP + D Fructose 2 6 bisphosphate in the cytoplasm. 6 phosphofructo 2 kinase (EC 2.7.1.105), encoded by COBRAProtein318 [YALI0D21010g] or COBRAProtein428 [YALI0E17633g] or COBRAProtein627 [YALI0F27885g].
- ATP + D Fructose 1 phosphate → H + ADP + D Fructose 1 6 bisphosphate in the cytoplasm. fructose 1 phosphate kinase (EC 2.7.1.56), no gene assigned.

Genes: COBRAProtein409, COBRAProtein175, COBRAProtein129, COBRAProtein283, COBRAProtein318, COBRAProtein428, COBRAProtein627